L_lactis_310 (DriesClose/Validation-PaRMMoSaHN): methylerythritol phosphate pathway I
Organism: an organism or community that the file does not name
3 reactions and 3 genes.

reaction | equation | compartment | EC | gene rule | PMID
Isopentenyl-diphosphate delta3-delta2-isomerase | Isopentenyldiphosphate ⇌ DMAPP | cytosol | 5.3.3.2 | MAHDIM_02665 | -
1-Deoxy-D-xylulose-5-phosphate pyruvate-lyase (carboxylating) | H+ + Pyruvate + Glyceraldehyde3-phosphate → CO2 + 1-deoxy-D-xylulose5-phosphate | cytosol | 2.2.1.7, 4.1.3.37 | MAHDIM_08040 or MAHDIM_09425 | -
Isopentenyl phosphate isomerase | Isopentenyl phosphate ⇌ DMAP | cytosol | 5.3.3.2 | MAHDIM_02665 | -